Glutamate metabolism in an organism or community that the file does not name
Subsystem of carve_LBmedium_Btheta (inestm28/BioinformaticsDissertation2022), a genome-scale metabolic model of an organism or community that the file does not name. It holds 9 reactions and 11 genes.
The model file names no subsystems; reactions are grouped by the subsystem or pathway that their identifiers have in BiGG, VMH, KEGG or MetaCyc, so a group may be only a fragment of its pathway.

reaction | equation | compartment | EC | gene rule | PMID
Glutaminase | L-Glutamine + H2O => L-Glutamate + Ammonium | periplasm | 1.4.1.13, 1.4.7.1, 3.5.1.2, 3.5.1.38, 4.3.3.6, 6.3.4.2, 6.3.5.2, 6.3.5.4, 6.3.5.5 | WP_008762008.1 or WP_008765045.1 | -
UDP N acetylglucosamine diphosphorylase | N-Acetyl-D-glucosamine 1-phosphate + H+ + UTP <=> Diphosphate + UDP-N-acetyl-D-galactosamine | cytosol | 2.7.7.23 | - | -
Glutamine synthetase | ATP + L-Glutamate + Ammonium => ADP + L-Glutamine + H+ + Phosphate | cytosol | 6.3.1.2 | WP_008765644.1 | -
Glutaminase | L-Glutamine + H2O => L-Glutamate + Ammonium | cytosol | 1.4.1.13, 1.4.7.1, 3.5.1.2, 3.5.1.38, 4.3.3.6, 6.3.4.2, 6.3.5.2, 6.3.5.4, 6.3.5.5 | WP_008764459.1 or WP_008765205.1 or WP_008765632.1 | -
Glutamate Decarboxylase | L-Glutamate + H+ => 4-Aminobutanoate + CO2 | cytosol | 4.1.1.15 | WP_011108358.1 | -
Glutamate dehydrogenase  NAD | L-Glutamate + H2O + NAD+ <=> 2-Oxoglutarate + H+ + NADH + Ammonium | cytosol | 1.4.1.2, 1.4.1.3, 1.4.1.4 | WP_011108072.1 | -
Glutamate dehydrogenase (NADP) | L-Glutamate + H2O + NADP+ <=> 2-Oxoglutarate + H+ + NADPH + Ammonium | cytosol | 1.4.1.13, 1.4.1.3, 1.4.1.4 | WP_011108072.1 | -
Glutamate synthase  NADH2 | 2-Oxoglutarate + L-Glutamine + H+ + NADH => 2 L-Glutamate + NAD+ | cytosol | 1.4.1.14 | WP_011107318.1 or WP_011107809.1 | -
Glutamate synthase (NADPH) | 2-Oxoglutarate + L-Glutamine + H+ + NADPH => 2 L-Glutamate + NADP+ | cytosol | 1.4.1.13 | WP_008763133.1 or WP_011107809.1 or (WP_008763133.1 and WP_011107318.1) | -

Genes: WP_008765644.1, WP_011108358.1, WP_011108072.1, WP_008764459.1, WP_008765205.1, WP_008765632.1, WP_008762008.1, WP_008765045.1, WP_011107318.1, WP_011107809.1, WP_008763133.1